# Metabolic pathways - Sinorhizobium fredii HH103 (part 7 of 10)
KEGG pathway sfh01100
Organism: Sinorhizobium fredii HH103 (Prokaryotes > Bacteria > Alphaproteobacteria > Sinorhizobium)
Projected from a reference pathway through KEGG orthologs, so not all of it need apply to this organism.

[Further reactions]
* (3R)-3-Hydroxyoctadecanoyl-[acyl-carrier protein] <=> (2E)-Octadecenoyl-[acp]. (3R)-3-Hydroxyoctadecanoyl-[acyl-carrier protein] <=> (2E)-Octadecenoyl-[acp] + H2O (R07764, EC 2.3.1.-, 4.2.1.-). Catalysed by 3-hydroxyacyl-[acyl-carrier-protein] dehydratase: fabz1, fabz3.
* (2E)-Octadecenoyl-[acp] <=> Octadecanoyl-[acyl-carrier protein]. (2E)-Octadecenoyl-[acp] + NADH + H+ <=> Octadecanoyl-[acyl-carrier protein] + NAD+ (R07765, EC 1.3.1.9). Catalysed by enoyl-[acyl-carrier protein] reductase I: fabi1, fabi3, fabI.
* Retinol <=> Retinal. Retinol + NAD+ <=> Retinal + NADH + H+ (R02124, EC 1.1.1.1). Catalysed by alcohol dehydrogenase: adh1 (SFHH103_00664); S-(hydroxymethyl)glutathione dehydrogenase / alcohol dehydrogenase: adhc1 (SFHH103_01113), adhC4 (SFHH103_04878), adhI1 (SFHH103_04903), SFHH103_05907; alcohol dehydrogenase, propanol-preferring: adha1 (SFHH103_00447), adha3 (SFHH103_00629).
* CoA <=> Acyl-carrier protein. CoA + Apo-[acyl-carrier protein] <=> Adenosine 3',5'-bisphosphate + Acyl-carrier protein (R01625, EC 2.7.8.7). Catalysed by holo-[acyl-carrier protein] synthase: acpS (SFHH103_00759).
* Pantetheine 4'-phosphate <=> Dephospho-CoA. Dephospho-CoA + H2O <=> Pantetheine 4'-phosphate + AMP (R03036, EC 3.6.1.9). Catalysed by nucleoside triphosphate diphosphatase: mazG (SFHH103_01189).
* Acetyl-CoA <=> Malonyl-CoA. Malonyl-CoA <=> Acetyl-CoA + CO2 (R00233, EC 4.1.1.9). Catalysed by malonyl-CoA decarboxylase: SFHH103_06483.
* Acetoacetyl-CoA <=> Acetoacetate. ATP + Acetoacetate + CoA <=> AMP + Diphosphate + Acetoacetyl-CoA (R01357, EC 6.2.1.16). Catalysed by acetoacetyl-CoA synthetase: acsa1 (SFHH103_00379).
* Acetoacetyl-CoA <=> (S)-3-Hydroxybutanoyl-CoA. (S)-3-Hydroxybutanoyl-CoA + NADP+ <=> Acetoacetyl-CoA + NADPH + H+ (R01976, EC 1.1.1.157). Catalysed by 3-hydroxybutyryl-CoA dehydrogenase: hbdA.
* (S)-3-Hydroxybutanoyl-CoA <=> (R)-3-Hydroxybutanoyl-CoA (R03276, EC 5.1.2.3). Catalysed by 3-hydroxyacyl-CoA dehydrogenase / enoyl-CoA hydratase / 3-hydroxybutyryl-CoA epimerase: fadb1.
* (R)-3-Hydroxybutanoyl-CoA <=> Poly-beta-hydroxybutyrate. n (R)-3-Hydroxybutanoyl-CoA <=> Poly-beta-hydroxybutyrate + n CoA (R04254, EC 2.3.1.304). Catalysed by poly[(R)-3-hydroxyalkanoate] polymerase subunit PhaC: phbC (SFHH103_01298), phbC1 (SFHH103_02565).
* Poly-beta-hydroxybutyrate <=> (R)-3-((R)-3-Hydroxybutanoyloxy)butanoate. Poly-beta-hydroxybutyrate + H2O <=> Poly[(R)-3-hydroxybutanoate]x + (R)-3-((R)-3-Hydroxybutanoyloxy)butanoate (R05118, EC 3.1.1.75). Catalysed by poly(3-hydroxybutyrate) depolymerase: SFHH103_03523.
* 3-Oxopropanoate <=> beta-Alanine. L-Alanine + 3-Oxopropanoate <=> Pyruvate + beta-Alanine (R00907, EC 2.6.1.18). Catalysed by beta-alanine--pyruvate transaminase: SFHH103_02240, SFHH103_03445.
* 3-Oxopropanoate <=> beta-Alanine. beta-Alanine + 2-Oxoglutarate <=> 3-Oxopropanoate + L-Glutamate (R00908, EC 2.6.1.19). Catalysed by 4-aminobutyrate aminotransferase: gabT.
* Propanoyl-CoA <=> Propanoyl phosphate. Propanoyl-CoA + Orthophosphate <=> Propanoyl phosphate + CoA (R00921, EC 2.3.1.8). Catalysed by phosphate acetyltransferase: pta.
* Methylmalonate <=> (R)-Methylmalonyl-CoA. Methylmalonate + CoA + ATP <=> (R)-Methylmalonyl-CoA + AMP + Diphosphate (R03383, EC 6.2.1.-). Catalysed by malonyl-CoA/methylmalonyl-CoA synthetase: matB (SFHH103_06484).
* Propanoyl-CoA <=> Enzyme N6-(S-propyldihydrolipoyl)lysine. Propanoyl-CoA + Enzyme N6-(dihydrolipoyl)lysine <=> CoA + Enzyme N6-(S-propyldihydrolipoyl)lysine (R10998, EC 2.3.1.168). Catalysed by 2-oxoisovalerate dehydrogenase E2 component (dihydrolipoyl transacylase): bkdB.
* 2,5-Dichloro-4-oxohex-2-enedioate <=> 2,5-Dichloro-carboxymethylenebut-2-en-4-olide. 2,5-Dichloro-carboxymethylenebut-2-en-4-olide + H2O <=> 2,5-Dichloro-4-oxohex-2-enedioate (R06835, EC 3.1.1.45). Catalysed by carboxymethylenebutenolidase: dlhH (SFHH103_00448).
* Fumarate <=> L-Aspartate. L-Aspartate <=> Fumarate + Ammonia (R00490, EC 4.3.1.1). Catalysed by aspartate ammonia-lyase: aspA (SFHH103_06565).
* L-Glutamate <=> L-Glutamine. L-Glutamine + H2O <=> L-Glutamate + Ammonia (R00256, EC 3.5.1.2, 6.3.5.5). Catalysed by glutaminase: glsA (SFHH103_01524); carbamoyl-phosphate synthase large subunit: carB, SFHH103_05959; carbamoyl-phosphate synthase small subunit: carA; phosphoribosylformylglycinamidine synthase subunit PurQ / glutaminase: purQ.
* L-Glutamate <=> D-Glutamate (R00260, EC 5.1.1.3). Catalysed by glutamate racemase: murI (SFHH103_01527).
* 2-Oxoglutarate <=> L-Glutamate. 2 L-Glutamate + NADP+ <=> L-Glutamine + 2-Oxoglutarate + NADPH + H+ (R00114, EC 1.4.1.13). Catalysed by glutamate synthase (NADPH) large chain: gltB1; glutamate synthase (NADPH) small chain: gltD.
* L-Glutamate <=> (S)-1-Pyrroline-5-carboxylate. (S)-1-Pyrroline-5-carboxylate + NAD+ + 2 H2O <=> L-Glutamate + NADH + H+ (R00707, EC 1.2.1.88). Catalysed by RHH-type transcriptional regulator, proline utilization regulon repressor / proline dehydrogenase / delta 1-pyrroline-5-carboxylate dehydrogenase: putA.
* 2-Oxoglutarate <=> L-Glutamate. L-Glutamate + NAD+ + H2O <=> 2-Oxoglutarate + Ammonia + NADH + H+ (R00243, EC 1.4.1.2, 1.4.1.3). Catalysed by glutamate dehydrogenase (NAD(P)+): gdh; glutamate dehydrogenase: SFHH103_03473.
* Glyoxylate <=> 2-Hydroxy-3-oxopropanoate. 2 Glyoxylate <=> 2-Hydroxy-3-oxopropanoate + CO2 (R00013, EC 4.1.1.47). Catalysed by tartronate-semialdehyde synthase: gcl (SFHH103_05189).
* 2-Hydroxy-3-oxopropanoate <=> 2-Dehydro-3-deoxy-D-glucarate. 2-Hydroxy-3-oxopropanoate + Pyruvate <=> 2-Dehydro-3-deoxy-D-glucarate (R03277, EC 4.1.2.20). Catalysed by 2-dehydro-3-deoxyglucarate aldolase: SFHH103_05616.
* Glyoxylate <=> Glycolate. Glycolate + NADP+ <=> Glyoxylate + NADPH + H+ (R00465, EC 1.1.1.79). Catalysed by glyoxylate/hydroxypyruvate reductase: SFHH103_03651, SFHH103_06180.
* (4R)-4-Hydroxy-2-oxoglutarate <=> L-erythro-4-Hydroxyglutamate. L-erythro-4-Hydroxyglutamate + 2-Oxoglutarate <=> (4R)-4-Hydroxy-2-oxoglutarate + L-Glutamate (R05052, EC 2.6.1.1). Catalysed by aspartate aminotransferase: aata1, aspC, aata3, SFHH103_03607, aatA.
* L-erythro-4-Hydroxyglutamate <=> L-1-Pyrroline-3-hydroxy-5-carboxylate. L-1-Pyrroline-3-hydroxy-5-carboxylate + NAD+ + 2 H2O <=> L-erythro-4-Hydroxyglutamate + NADH + H+ (R04444, EC 1.2.1.88). Catalysed by RHH-type transcriptional regulator, proline utilization regulon repressor / proline dehydrogenase / delta 1-pyrroline-5-carboxylate dehydrogenase: putA.
* L-erythro-4-Hydroxyglutamate <=> L-1-Pyrroline-3-hydroxy-5-carboxylate. L-1-Pyrroline-3-hydroxy-5-carboxylate + NADP+ + 2 H2O <=> L-erythro-4-Hydroxyglutamate + NADPH + H+ (R04445, EC 1.2.1.88). Catalysed by RHH-type transcriptional regulator, proline utilization regulon repressor / proline dehydrogenase / delta 1-pyrroline-5-carboxylate dehydrogenase: putA.
* L-erythro-4-Hydroxyglutamate <=> L-4-Hydroxyglutamate semialdehyde. L-erythro-4-Hydroxyglutamate + NADH + H+ <=> L-4-Hydroxyglutamate semialdehyde + NAD+ + H2O (R05051, EC 1.2.1.88). Catalysed by RHH-type transcriptional regulator, proline utilization regulon repressor / proline dehydrogenase / delta 1-pyrroline-5-carboxylate dehydrogenase: putA.
* (4R)-4-Hydroxy-2-oxoglutarate <=> L-erythro-4-Hydroxyglutamate. D-Aspartate + (4R)-4-Hydroxy-2-oxoglutarate <=> Oxaloacetate + L-erythro-4-Hydroxyglutamate (R05053, EC 2.6.1.21). Catalysed by D-alanine transaminase: SFHH103_01186.
* Glyoxylate <=> Glycolate. Glycolate + Acceptor <=> Glyoxylate + Reduced acceptor (R00476, EC 1.1.99.14). Catalysed by glycolate dehydrogenase FAD-linked subunit: glcD; glycolate dehydrogenase FAD-binding subunit: glcE; glycolate dehydrogenase iron-sulfur subunit: glcF.
* L-Serine + Glyoxylate <=> Glycine + Hydroxypyruvate. L-Serine + Pyruvate <=> Hydroxypyruvate + L-Alanine (R00585, EC 2.6.1.51). Catalysed by alanine-glyoxylate transaminase / serine-glyoxylate transaminase / serine-pyruvate transaminase: sgaA.
* Glycolaldehyde <=> Glycolate. Glycolaldehyde + NAD+ + H2O <=> Glycolate + NADH + H+ (R01333, EC 1.2.1.21). Catalysed by lactaldehyde dehydrogenase / glycolaldehyde dehydrogenase: SFHH103_05615.
* Pyridoxine <=> Pyridoxine phosphate. ATP + Pyridoxine <=> ADP + Pyridoxine phosphate (R01909, EC 2.7.1.35). Catalysed by pyridoxine kinase: SFHH103_03472.
* Hydroxypyruvate <=> 2-Hydroxy-3-oxopropanoate (R01394, EC 5.3.1.22). Catalysed by hydroxypyruvate isomerase: hyi (SFHH103_05190).
* Glycine <=> L-2-Amino-3-oxobutanoic acid. Acetyl-CoA + Glycine <=> CoA + L-2-Amino-3-oxobutanoic acid (R00371, EC 2.3.1.29). Catalysed by glycine C-acetyltransferase: kbl (SFHH103_02128).
* Glycine <=> L-Threonine. L-Threonine <=> Glycine + Acetaldehyde (R00751, EC 4.1.2.48). Catalysed by threonine aldolase: SFHH103_02880.
* L-Threonine <=> L-2-Amino-3-oxobutanoic acid. L-Threonine + NAD+ <=> L-2-Amino-3-oxobutanoic acid + NADH + H+ (R01465, EC 1.1.1.103). Catalysed by threonine 3-dehydrogenase: tdh (SFHH103_02127).
* alpha-Aminopropiononitrile <=> Alanine. alpha-Aminopropiononitrile + 2 H2O <=> Alanine + Ammonia (R03542, EC 3.5.5.1). Catalysed by nitrilase: nit (SFHH103_06513).
* gamma-Amino-gamma-cyanobutanoate <=> Glutamate. gamma-Amino-gamma-cyanobutanoate + 2 H2O <=> Glutamate + Ammonia (R01887, EC 3.5.5.1). Catalysed by nitrilase: nit.
* L-Aspartate <=> D-Aspartate (R00491, EC 5.1.1.13). Catalysed by aspartate racemase: SFHH103_01918, SFHH103_06500.
* Pyruvate <=> (S)-Lactate. (S)-Lactate + 2 Ferricytochrome c <=> Pyruvate + 2 Ferrocytochrome c + 2 H+ (R00196, EC 1.1.2.3). Catalysed by L-lactate dehydrogenase (cytochrome): lldD (SFHH103_02261).
* Acetate <=> Acetyl adenylate. ATP + Acetate <=> Diphosphate + Acetyl adenylate (R00316, EC 6.2.1.1). Catalysed by acetyl-CoA synthetase: acsa3, acsa5.
* Acetyl adenylate <=> Acetyl-CoA. Acetyl adenylate + CoA <=> AMP + Acetyl-CoA (R00236, EC 6.2.1.1). Catalysed by acetyl-CoA synthetase: acsa3, acsa5.
* Acetaldehyde <=> Acetate. Acetaldehyde + NAD+ + H2O <=> Acetate + NADH + H+ (R00710, EC 1.2.1.3). Catalysed by aldehyde dehydrogenase (NAD+): SFHH103_02402, SFHH103_05767, SFHH103_06186, SFHH103_06568.
* Acetaldehyde <=> Acetate. Acetaldehyde + NADP+ + H2O <=> Acetate + NADPH + H+ (R00711, EC 1.2.1.-). Catalysed by aldehyde dehydrogenase: SFHH103_02183.
* Methylphosphonate <=> alpha-D-Ribose 1-methylphosphonate 5-triphosphate. ATP + Methylphosphonate <=> alpha-D-Ribose 1-methylphosphonate 5-triphosphate + Adenine (R10185, EC 2.7.8.37). Catalysed by alpha-D-ribose 1-methylphosphonate 5-triphosphate synthase subunit PhnL: phnL (SFHH103_05122); alpha-D-ribose 1-methylphosphonate 5-triphosphate synthase subunit PhnI: phnI (SFHH103_05125); alpha-D-ribose 1-methylphosphonate 5-triphosphate synthase subunit PhnH: phnH (SFHH103_05126); alpha-D-ribose 1-methylphosphonate 5-triphosphate synthase subunit PhnG: phnG (SFHH103_05127).
* alpha-D-Ribose 1-methylphosphonate 5-triphosphate <=> alpha-D-Ribose 1-methylphosphonate 5-phosphate. alpha-D-Ribose 1-methylphosphonate 5-triphosphate + H2O <=> alpha-D-Ribose 1-methylphosphonate 5-phosphate + Diphosphate (R10186, EC 3.6.1.63). Catalysed by alpha-D-ribose 1-methylphosphonate 5-triphosphate diphosphatase: phnM (SFHH103_05722).
* alpha-D-Ribose 1-methylphosphonate 5-phosphate <=> alpha-D-Ribose 1,2-cyclic phosphate 5-phosphate. alpha-D-Ribose 1-methylphosphonate 5-phosphate + S-Adenosyl-L-methionine + Reduced acceptor <=> alpha-D-Ribose 1,2-cyclic phosphate 5-phosphate + Methane + L-Methionine + 5'-Deoxyadenosine + Acceptor (R10204, EC 4.7.1.1). Catalysed by alpha-D-ribose 1-methylphosphonate 5-phosphate C-P lyase: phnJ (SFHH103_05124).
* alpha-D-Ribose 1,2-cyclic phosphate 5-phosphate <=> D-Ribose 1,5-bisphosphate. alpha-D-Ribose 1,2-cyclic phosphate 5-phosphate + H2O <=> D-Ribose 1,5-bisphosphate (R10205, EC 3.1.4.55). Catalysed by phosphoribosyl 1,2-cyclic phosphate phosphodiesterase: SFHH103_01489.
* D-Ribose 1,5-bisphosphate <=> 5-Phospho-alpha-D-ribose 1-diphosphate. D-Ribose 1,5-bisphosphate + ATP <=> 5-Phospho-alpha-D-ribose 1-diphosphate + ADP (R06836, EC 2.7.4.23). Catalysed by ribose 1,5-bisphosphokinase: phnN (SFHH103_05723).
* (S)-Lactate <=> Lactoyl-CoA. Lactoyl-CoA + Propanoate <=> (S)-Lactate + Propanoyl-CoA (R01449, EC 2.8.3.1). Catalysed by propionate CoA-transferase: SFHH103_03457.
* Methylglyoxal <=> Pyruvate. Methylglyoxal + NAD+ + H2O <=> Pyruvate + NADH + H+ (R00203, EC 1.2.1.22). Catalysed by lactaldehyde dehydrogenase / glycolaldehyde dehydrogenase: SFHH103_05615.
* Pyruvate <=> (R)-Lactate. (R)-Lactate + 2 Ferricytochrome c <=> Pyruvate + 2 Ferrocytochrome c + 2 H+ (R00197, EC 1.1.2.4). Catalysed by D-lactate dehydrogenase (cytochrome): dld (SFHH103_01970).
* Acetyl phosphate <=> Acetate. Acetyl phosphate + H2O <=> Acetate + Orthophosphate (R00317, EC 3.6.1.7). Catalysed by acylphosphatase: SFHH103_05074.
* Pyruvate <=> Acetyl-CoA. Pyruvate + CoA + NAD+ <=> Acetyl-CoA + CO2 + NADH + H+ (R00209, EC 1.2.1.104). Catalysed by pyruvate dehydrogenase E1 component subunit alpha: pdhA (SFHH103_01168); pyruvate dehydrogenase E1 component subunit beta: pdhB (SFHH103_01169); dihydrolipoyl dehydrogenase: lpda1, lpdA2, lpda3; pyruvate dehydrogenase E2 component (dihydrolipoyllysine-residue acetyltransferase): SFHH103_01170.
* Pyruvate <=> L-Cysteine. L-Cysteine + H2O <=> Hydrogen sulfide + Pyruvate + Ammonia (R00782, EC 4.4.1.13). Catalysed by cysteine-S-conjugate beta-lyase: metC.
* L-Cystine <=> Thiocysteine. L-Cystine + H2O <=> Pyruvate + Ammonia + Thiocysteine (R02408, EC 4.4.1.13). Catalysed by cysteine-S-conjugate beta-lyase: metC.
* L-Cysteate <=> 3-Sulfopyruvate. L-Cysteate + 2-Oxoglutarate <=> 3-Sulfopyruvate + L-Glutamate (R02433, EC 2.6.1.1). Catalysed by aspartate aminotransferase: aata1, aspC, aata3, SFHH103_03607, aatA.
* Pyruvate <=> D-Alanine. D-Alanine + 2-Oxoglutarate <=> Pyruvate + D-Glutamate (R01148, EC 2.6.1.21). Catalysed by D-alanine transaminase: SFHH103_01186.
* D-Alanine <=> D-Alanyl-D-alanine. ATP + 2 D-Alanine <=> ADP + Orthophosphate + D-Alanyl-D-alanine (R01150, EC 6.3.2.4). Catalysed by D-alanine-D-alanine ligase: ddl (SFHH103_02003).
* Pyruvate <=> D-Alanine. D-Amino acid + Pyruvate <=> 2-Oxo acid + D-Alanine (R01344, EC 2.6.1.21). Catalysed by D-alanine transaminase: SFHH103_01186.
* Pyruvate <=> Mercaptopyruvate. Mercaptopyruvate + Thioredoxin <=> Hydrogen sulfide + Pyruvate + Thioredoxin disulfide (R03105, EC 2.8.1.2). Catalysed by thiosulfate/3-mercaptopyruvate sulfurtransferase: sseA (SFHH103_01388).
* 3-Sulfinylpyruvate <=> 3-Sulfino-L-alanine. 3-Sulfino-L-alanine + 2-Oxoglutarate <=> 3-Sulfinylpyruvate + L-Glutamate (R02619, EC 2.6.1.1). Catalysed by aspartate aminotransferase: aata1, aspC, aata3, SFHH103_03607, aatA.
* L-Cysteine + [Enzyme]-cysteine <=> [Enzyme]-S-sulfanylcysteine. [Enzyme]-cysteine + L-Cysteine <=> [Enzyme]-S-sulfanylcysteine + L-Alanine (R07460, EC 2.8.1.7). Catalysed by cysteine desulfurase: SFHH103_01433.
* Mercaptopyruvate <=> L-Cysteine. L-Cysteine + 2-Oxoglutarate <=> Mercaptopyruvate + Glutamate (R00896, EC 2.6.1.1). Catalysed by aspartate aminotransferase: aata1, aspC, aata3, SFHH103_03607, aatA.
* Phosphoenolpyruvate <=> Pyruvate. Nucleoside triphosphate + Pyruvate <=> NDP + Phosphoenolpyruvate (R02320, EC 2.7.1.40). Catalysed by pyruvate kinase: SFHH103_02846.
* Oxaloacetate <=> L-Aspartate. L-Aspartate + H2O + Oxygen <=> Oxaloacetate + Ammonia + Hydrogen peroxide (R00357, EC 1.4.3.16). Catalysed by L-aspartate oxidase: nadB.
* Glyoxylate <=> Glycolate. Glycolate + NAD+ <=> Glyoxylate + NADH + H+ (R00717, EC 1.1.1.26). Catalysed by glyoxylate reductase: SFHH103_03675.
* 2-Oxoglutarate <=> Succinyl-CoA. 2-Oxoglutarate + CoA + NAD+ <=> Succinyl-CoA + CO2 + NADH + H+ (R08549, EC 1.2.1.105). Catalysed by 2-oxoglutarate dehydrogenase E1 component: sucA; dihydrolipoyl dehydrogenase: lpda1, lpdA2, lpda3; 2-oxoglutarate dehydrogenase E2 component (dihydrolipoamide succinyltransferase): sucB.
* D-Glutamate <=> D-Glutamine. D-Glutamine + H2O <=> D-Glutamate + Ammonia (R01579, EC 3.5.1.2). Catalysed by glutaminase: glsA; phosphoribosylformylglycinamidine synthase subunit PurQ / glutaminase: purQ.
* D-Glutamate <=> 5-Oxo-D-proline. D-Glutamate <=> 5-Oxo-D-proline + H2O (R01583, EC 4.2.1.48). Catalysed by D-glutamate cyclase: SFHH103_04191, SFHH103_04193.
* (3S)-Citramalyl-CoA <=> (S)-2-Methylmalate. Succinyl-CoA + (S)-2-Methylmalate <=> Succinate + (3S)-Citramalyl-CoA (R03154, EC 2.8.3.22). Catalysed by itaconate CoA-transferase: SFHH103_02515.
* Long-chain acyl-[acyl-carrier protein] <=> 5'-Methylthioadenosine. Acyl-[acyl-carrier protein] + S-Adenosyl-L-methionine <=> Acyl-carrier protein + 5'-Methylthioadenosine + N-Acyl-L-homoserine lactone (R08940, EC 2.3.1.184). Catalysed by acyl homoserine lactone synthase: sinI (SFHH103_01572).
* 5'-Methylthioadenosine <=> 5'-S-Methyl-5'-thioinosine. 5'-Methylthioadenosine + H2O <=> 5'-S-Methyl-5'-thioinosine + Ammonia (R09660, EC 3.5.4.31). Catalysed by 5-methylthioadenosine/S-adenosylhomocysteine deaminase: SFHH103_06659, SFHH103_06662, SFHH103_06666.
* Succinate semialdehyde <=> 2,4-Dihydroxyhept-2-enedioate. Succinate semialdehyde + Pyruvate <=> 2,4-Dihydroxyhept-2-enedioate (R01647, EC 4.1.2.52). Catalysed by 4-hydroxy-2-oxoheptanedioate aldolase: SFHH103_03513, garL (SFHH103_04980), hpaI (SFHH103_05214), SFHH103_05624.
* 2-Hydroxy-6-oxoocta-2,4,7-trienoate <=> 3-Vinylcatechol. 3-Vinylcatechol + Oxygen <=> 2-Hydroxy-6-oxoocta-2,4,7-trienoate (R05404, EC 1.13.11.2). Catalysed by catechol 2,3-dioxygenase: SFHH103_00682.
* 2-Methylpropanoyl-CoA <=> 2-Methylprop-2-enoyl-CoA. 2-Methylpropanoyl-CoA + Acceptor <=> 2-Methylprop-2-enoyl-CoA + Reduced acceptor (R02661, EC 1.3.8.7). Catalysed by acyl-CoA dehydrogenase: SFHH103_02055, SFHH103_02516.
* 2-Methylprop-2-enoyl-CoA <=> (S)-3-Hydroxyisobutyryl-CoA. 2-Methylprop-2-enoyl-CoA + H2O <=> (S)-3-Hydroxyisobutyryl-CoA (R04224, EC 4.2.1.17). Catalysed by enoyl-CoA hydratase: SFHH103_03967; 3-hydroxyacyl-CoA dehydrogenase / enoyl-CoA hydratase / 3-hydroxybutyryl-CoA epimerase: fadb1.
* (S)-3-Hydroxyisobutyrate <=> (S)-Methylmalonate semialdehyde. (S)-3-Hydroxyisobutyrate + NAD+ <=> (S)-Methylmalonate semialdehyde + NADH + H+ (R05066, EC 1.1.1.31). Catalysed by 3-hydroxyisobutyrate dehydrogenase: mmsB (SFHH103_01605), SFHH103_05144.
* (S)-Methylmalonate semialdehyde <=> Propanoyl-CoA. (S)-Methylmalonate semialdehyde + CoA + NAD+ <=> Propanoyl-CoA + CO2 + NADH + H+ (R00935, EC 1.2.1.27). Catalysed by malonate-semialdehyde dehydrogenase (acetylating) / methylmalonate-semialdehyde dehydrogenase: mmsA.
* (S)-Methylmalonate semialdehyde <=> Methylmalonate. (S)-Methylmalonate semialdehyde + NAD+ + H2O <=> Methylmalonate + NADH + H+ (R03869, EC 1.2.1.3). Catalysed by aldehyde dehydrogenase (NAD+): SFHH103_02402, SFHH103_05767, SFHH103_06186, SFHH103_06568.
* (S)-Methylmalonate semialdehyde <=> L-3-Aminoisobutanoate. L-Alanine + (S)-Methylmalonate semialdehyde <=> Pyruvate + L-3-Aminoisobutanoate (R04187, EC 2.6.1.18). Catalysed by beta-alanine--pyruvate transaminase: SFHH103_02240, SFHH103_03445.
* 2-Methylpropanoyl-CoA <=> [Dihydrolipoyllysine-residue (2-methylpropanoyl)transferase] S-(2-methylpropanoyl)dihydrolipoyllysine. 2-Methylpropanoyl-CoA + Enzyme N6-(dihydrolipoyl)lysine <=> CoA + [Dihydrolipoyllysine-residue (2-methylpropanoyl)transferase] S-(2-methylpropanoyl)dihydrolipoyllysine (R02662, EC 2.3.1.168). Catalysed by 2-oxoisovalerate dehydrogenase E2 component (dihydrolipoyl transacylase): bkdB.
* D-Phenylalanine <=> Phenylpyruvate. D-Phenylalanine + H2O + Quinone <=> Phenylpyruvate + Ammonia + Hydroquinone (R01374, EC 1.4.5.1). Catalysed by D-amino-acid dehydrogenase: SFHH103_02971, dadA (SFHH103_06560).
* Phenylpyruvate <=> 2-Hydroxyphenylacetate. Phenylpyruvate + Oxygen <=> 2-Hydroxyphenylacetate + CO2 (R01372, EC 1.13.11.27). Catalysed by 4-hydroxyphenylpyruvate dioxygenase: SFHH103_03009.
* D-Phenylalanine <=> Phenylpyruvate. D-Phenylalanine + 2-Oxoglutarate <=> Phenylpyruvate + D-Glutamate (R01582, EC 2.6.1.21). Catalysed by D-alanine transaminase: SFHH103_01186.
* 2-Phenylacetamide <=> Phenylacetic acid. 2-Phenylacetamide + H2O <=> Phenylacetic acid + Ammonia (R02540, EC 3.5.1.4). Catalysed by amidase: amdA (SFHH103_06511).
* Phenylacetic acid <=> Phenylacetaldehyde. Phenylacetaldehyde + NAD+ + H2O <=> Phenylacetic acid + NADH + H+ (R02536, EC 1.2.1.39). Catalysed by phenylacetaldehyde dehydrogenase: SFHH103_04194.
* 3-Fumarylpyruvate <=> Fumarate + Pyruvate. 3-Fumarylpyruvate + H2O <=> Fumarate + Pyruvate (R01085, EC 3.7.1.20). Catalysed by fumarylpyruvate hydrolase: SFHH103_01694.
* L-Phenylalanine <=> N-Acetyl-L-phenylalanine. Acetyl-CoA + L-Phenylalanine <=> CoA + N-Acetyl-L-phenylalanine (R00693, EC 2.3.1.53). Catalysed by L-phenylalanine/L-methionine N-acetyltransferase: SFHH103_03963.
* L-Phenylalanine <=> 2-Phenylacetamide. L-Phenylalanine + Oxygen <=> 2-Phenylacetamide + CO2 (R00698, EC 1.11.1.21). Catalysed by catalase-peroxidase: SFHH103_05796.
* L-Phenylalanine <=> Phenethylamine. L-Phenylalanine <=> Phenethylamine + CO2 (R00699, EC 4.1.1.28). Catalysed by aromatic-L-amino-acid/L-tryptophan decarboxylase: SFHH103_05217.
* L-Tyrosine + 3,4-Dihydroxy-L-phenylalanine <=> Dopaquinone. 3,4-Dihydroxy-L-phenylalanine + L-Tyrosine + Oxygen <=> Dopaquinone + 3,4-Dihydroxy-L-phenylalanine + H2O (R02078, EC 1.14.18.1). Catalysed by tyrosinase: SFHH103_03330.
* 4-Hydroxyphenylacetaldehyde <=> 4-Hydroxyphenylacetate. 4-Hydroxyphenylacetaldehyde + NAD+ + H2O <=> 4-Hydroxyphenylacetate + NADH + H+ (R02695, EC 1.2.1.39). Catalysed by phenylacetaldehyde dehydrogenase: SFHH103_04194.
* 4-Hydroxyphenylacetate <=> 3,4-Dihydroxyphenylacetate. 4-Hydroxyphenylacetate + Oxygen + NADH + H+ <=> 3,4-Dihydroxyphenylacetate + NAD+ + H2O (R02698, EC 1.14.14.9). Catalysed by 4-hydroxyphenylacetate 3-monooxygenase: hpaB (SFHH103_05222).
* Mandelonitrile <=> Prunasin. Prunasin + H2O <=> Mandelonitrile + D-Glucose (R02558, EC 3.2.1.21). Catalysed by beta-glucosidase: SFHH103_02955.
* Prunasin <=> Amygdalin. Prunasin + D-Glucose <=> Amygdalin + H2O (R02985, EC 3.2.1.21). Catalysed by beta-glucosidase: SFHH103_02955.
* Quercetin <=> Isoquercitrin. Isoquercitrin + H2O <=> Quercetin + beta-D-Glucose (R13065, EC 3.2.1.21). Catalysed by beta-glucosidase: SFHH103_02955.
* 4-Coumaryl alcohol <=> p-Hydroxyphenyl lignin (R04007, EC 1.11.1.21). Catalysed by catalase-peroxidase: SFHH103_05796.
* Coniferyl alcohol <=> Guaiacyl lignin (R02596, EC 1.11.1.21). Catalysed by catalase-peroxidase: SFHH103_05796.
* Sinapyl alcohol <=> Syringyl lignin (R03919, EC 1.11.1.21). Catalysed by catalase-peroxidase: SFHH103_05796.
* Itaconate <=> Itaconyl-CoA. ATP + Itaconate + CoA <=> ADP + Orthophosphate + Itaconyl-CoA (R02404, EC 6.2.1.5). Catalysed by succinyl-CoA synthetase alpha subunit: sucd3; succinyl-CoA synthetase beta subunit: succ3.
* Itaconate <=> Itaconyl-CoA. Succinyl-CoA + Itaconate <=> Succinate + Itaconyl-CoA (R02407, EC 2.8.3.-). Catalysed by itaconate CoA-transferase: SFHH103_02515.
* Glycerone phosphate <=> Methylglyoxal. Glycerone phosphate <=> Methylglyoxal + Orthophosphate (R01016, EC 4.2.3.3). Catalysed by methylglyoxal synthase: mgsA (SFHH103_03657).
* 2-Deoxy-5-keto-D-gluconic acid 6-phosphate <=> 2-Deoxy-5-keto-D-gluconic acid. 2-Deoxy-5-keto-D-gluconic acid + ATP <=> 2-Deoxy-5-keto-D-gluconic acid 6-phosphate + ADP (R05661, EC 2.7.1.92). Catalysed by 5-dehydro-2-deoxygluconokinase: iolc1 (SFHH103_02449), iolc3 (SFHH103_03955).
* D-Fructose 6-phosphate <=> D-Fructose 1,6-bisphosphate. Diphosphate + D-Fructose 6-phosphate <=> Orthophosphate + D-Fructose 1,6-bisphosphate (R00764, EC 2.7.1.90). Catalysed by diphosphate-dependent phosphofructokinase: pfk (SFHH103_02019).
* D-Ribulose 5-phosphate <=> D-Ribulose. ATP + D-Ribulose <=> ADP + D-Ribulose 5-phosphate (R01526, EC 2.7.1.47). Catalysed by D-ribulokinase: SFHH103_02332; D-ribulokinase: SFHH103_05473.
* GTP <=> GMP. GTP + H2O <=> GMP + Diphosphate (R00426, EC 3.6.1.9). Catalysed by nucleoside triphosphate diphosphatase: mazG.
* GTP <=> Guanosine 3'-diphosphate 5'-triphosphate. ATP + GTP <=> AMP + Guanosine 3'-diphosphate 5'-triphosphate (R00429, EC 2.7.6.5). Catalysed by GTP diphosphokinase / guanosine-3',5'-bis(diphosphate) 3'-diphosphatase: spoT (SFHH103_00757).
* Guanosine 3'-diphosphate 5'-triphosphate <=> Guanosine 3',5'-bis(diphosphate). Guanosine 3'-diphosphate 5'-triphosphate + H2O <=> Guanosine 3',5'-bis(diphosphate) + Orthophosphate (R03409, EC 3.6.1.11, 3.6.1.40). Catalysed by exopolyphosphatase / guanosine-5'-triphosphate,3'-diphosphate pyrophosphatase: ppx1 (SFHH103_00440), ppx3 (SFHH103_00865).
* Guanosine 3',5'-bis(diphosphate) <=> GDP. Guanosine 3',5'-bis(diphosphate) + H2O <=> GDP + Diphosphate (R00336, EC 3.1.7.2). Catalysed by GTP diphosphokinase / guanosine-3',5'-bis(diphosphate) 3'-diphosphatase: spoT.
* GDP <=> GTP. GTP + Pyruvate <=> GDP + Phosphoenolpyruvate (R00430, EC 2.7.1.40). Catalysed by pyruvate kinase: SFHH103_02846.
* GTP <=> 3',5'-Cyclic GMP. GTP <=> 3',5'-Cyclic GMP + Diphosphate (R00434, EC 4.6.1.1). Catalysed by adenylate cyclase: cyaD1 (SFHH103_00101), SFHH103_00411, cya (SFHH103_00870), SFHH103_01715, cyaD2 (SFHH103_01752), cyaF (SFHH103_02167), SFHH103_02294, SFHH103_02345, cyaa1 (SFHH103_02557), SFHH103_02824, cyaG (SFHH103_02916), SFHH103_02945, SFHH103_03614, SFHH103_03695, cyaa3 (SFHH103_03827), SFHH103_04113, SFHH103_05011, SFHH103_05082, SFHH103_05111, SFHH103_05572, SFHH103_05581, cyaA (SFHH103_05838), SFHH103_05947, SFHH103_06058, SFHH103_06118, SFHH103_06139, cyaA (SFHH103_06175), SFHH103_06411, cyaA (SFHH103_06467), SFHH103_06530, cya3 (SFHH103_06629), SFHH103_06695, SFHH103_06704, SFHH103_06791, SFHH103_06808, SFHh103_09010.
* Guanine <=> GMP. GMP + Diphosphate <=> Guanine + 5-Phospho-alpha-D-ribose 1-diphosphate (R01229, EC 2.4.2.22, 2.4.2.8). Catalysed by hypoxanthine phosphoribosyltransferase: hpt (SFHH103_02624); xanthine phosphoribosyltransferase: gpt (SFHH103_01372).
* Xanthine <=> Xanthosine 5'-phosphate. Xanthosine 5'-phosphate + Diphosphate <=> Xanthine + 5-Phospho-alpha-D-ribose 1-diphosphate (R02142, EC 2.4.2.22, 2.4.2.8). Catalysed by hypoxanthine phosphoribosyltransferase: hpt; xanthine phosphoribosyltransferase: gpt.
* Xanthosine 5'-phosphate <=> Xanthosine. Xanthosine 5'-phosphate + H2O <=> Xanthosine + Orthophosphate (R02719, EC 3.1.3.5). Catalysed by 5'/3'-nucleotidase: surE; 5'-nucleotidase / UDP-sugar diphosphatase: SFHH103_02859.
* Xanthosine <=> Xanthine. Xanthosine + Orthophosphate <=> Xanthine + alpha-D-Ribose 1-phosphate (R02297, EC 2.4.2.1). Catalysed by purine-nucleoside phosphorylase: deoD.
* dGTP <=> dGMP. dGTP + H2O <=> dGMP + Diphosphate (R01855, EC 3.6.1.-). Catalysed by XTP/dITP diphosphohydrolase: rdgB (SFHH103_00007).
* dGTP <=> Deoxyguanosine. dGTP + H2O <=> Deoxyguanosine + Triphosphate (R01856, EC 3.1.5.1). Catalysed by dGTPase: dgt (SFHH103_01244), SFHH103_03394.
* Deoxyguanosine <=> dGMP. dGMP + H2O <=> Deoxyguanosine + Orthophosphate (R01968, EC 3.1.3.5, 3.1.3.89). Catalysed by 5'/3'-nucleotidase: surE; 5'-nucleotidase: SFHH103_00785; 5'-nucleotidase / UDP-sugar diphosphatase: SFHH103_02859.
* Deoxyguanosine <=> Guanine. Deoxyguanosine + Orthophosphate <=> Guanine + 2-Deoxy-D-ribose 1-phosphate (R01969, EC 2.4.2.1). Catalysed by purine-nucleoside phosphorylase: deoD.
* Dihydrofolate <=> Folate. Dihydrofolate + NAD+ <=> Folate + NADH + H+ (R02235, EC 1.5.1.3). Catalysed by dihydrofolate reductase: folA.
* Folate <=> Tetrahydrofolate. Tetrahydrofolate + 2 NAD+ <=> Folate + 2 NADH + 2 H+ (R00937, EC 1.5.1.3). Catalysed by dihydrofolate reductase: folA.
* Tetrahydrofolate <=> 10-Formyltetrahydrofolate. 10-Formyltetrahydrofolate + H2O <=> Formate + Tetrahydrofolate (R00944, EC 3.5.1.10). Catalysed by formyltetrahydrofolate deformylase: purU3 (SFHH103_03003), purU (SFHH103_05519), purU (SFHH103_06332).
* Folinic acid <=> 5,10-Methenyltetrahydrofolate. ATP + Folinic acid + H+ <=> ADP + Orthophosphate + 5,10-Methenyltetrahydrofolate (R02301, EC 6.3.3.2). Catalysed by 5-formyltetrahydrofolate cyclo-ligase: SFHH103_02813.
* Tetrahydrofolate <=> 10-Formyltetrahydrofolate. L-Methionyl-tRNA + 10-Formyltetrahydrofolate <=> Tetrahydrofolate + N-Formylmethionyl-tRNA (R03940, EC 2.1.2.9). Catalysed by methionyl-tRNA formyltransferase: fmt (SFHH103_00058).
* Tetrahydrofolate <=> 5,10-Methenyltetrahydrofolate. 5'-Phosphoribosylglycinamide + 5,10-Methenyltetrahydrofolate + H2O <=> 5'-Phosphoribosyl-N-formylglycinamide + Tetrahydrofolate (R04326, EC 2.1.2.2). Catalysed by phosphoribosylglycinamide formyltransferase 1: purN.
* Folate <=> Tetrahydrofolate. Tetrahydrofolate + 2 NADP+ <=> Folate + 2 NADPH + 2 H+ (R00940, EC 1.5.1.3). Catalysed by dihydrofolate reductase: folA.
* Dihydrofolate <=> Folate. Dihydrofolate + NADP+ <=> Folate + NADPH + H+ (R02236, EC 1.5.1.3). Catalysed by dihydrofolate reductase: folA.
* L-Methionine <=> Methanethiol. O-Acetyl-L-homoserine + Methanethiol <=> L-Methionine + Acetate (R00651, EC 2.5.1.49). Catalysed by O-acetylhomoserine (thiol)-lyase: cysd3 (SFHH103_00967), metY (SFHH103_04072).
